One subsystem of iCZ870_MM (zhangxinyuya/ecCZ870), a genome-scale metabolic model of an organism or community that the file does not name: 14 reactions and 12 genes.
The model file names no subsystems; reactions are grouped by the subsystem or pathway that their identifiers have in BiGG, VMH, KEGG or MetaCyc, so a group may be only a fragment of its pathway.

1. CTP: 2-C-Methyl-D-erythritol 4-phosphate cytidylyltransferase, EC 2.7.7.60
   CTP + 2-C-methyl-D-erythritol4-phosphate ⇌ PPi + 4--cytidine5-diphospho-2-C-methyl-D-erythritol  (cytosol)
   Genes: ispD

2. ATP:4-(Cytidine 5'-diphospho)-2-C-methyl-D-erythritol 2-phosphotransferase, EC 2.7.1.148
   ATP + 4--cytidine5-diphospho-2-C-methyl-D-erythritol ⇌ ADP + H+ + 2-phospho-4--cytidine5-diphospho-2-C-methyl-D-erythritol  (cytosol)
   Genes: CEY17_RS04925

3. 2-Phospho-4-(cytidine 5'-diphospho)-2-C-methyl-D-erythritol CMP-lyase (cyclizing), EC 4.6.1.12
   2-phospho-4--cytidine5-diphospho-2-C-methyl-D-erythritol ⇌ CMP + 2-C-methyl-D-erythritol2-4-cyclodiphosphate  (cytosol)
   Genes: ispF

4. 1-Deoxy-D-xylulose-5-phosphate isomeroreductase, EC 1.1.1.267
   NADP + 2-C-methyl-D-erythritol4-phosphate ⇌ NADPH + H+ + 1-deoxy-D-xylulose5-phosphate  (cytosol)
   Genes: dxr

5. isopentenyl-diphosphate:NAD(P)+ oxidoreductase, EC 1.17.1.2
   NADPH + H+ + 1-Hydroxy-2-methyl-2-butenyl 4-diphosphate → H2O + NADP + Isopentenyldiphosphate  (cytosol)
   Genes: CEY17_RS05725

6. Isopentenyl-diphosphate delta3-delta2-isomerase, EC 5.3.3.2
   Isopentenyldiphosphate ⇌ DMAPP  (cytosol)
   Genes: idi

7. Dimethylallyl-diphosphate:isopentenyl-diphosphate, EC 2.5.1.1
   Isopentenyldiphosphate + DMAPP → PPi + H+ + Geranyldiphosphate  (cytosol)
   Genes: CEY17_RS03470 or idsA

8. Geranyl-diphosphate:isopentenyl-diphosphate geranyltrans-transferase, EC 2.5.1.10
   Isopentenyldiphosphate + Geranyldiphosphate → PPi + H+ + Farnesyldiphosphate  (cytosol)
   Genes: CEY17_RS02675 or idsA or CEY17_RS03470

9. trans,trans-Farnesyl-diphosphate:isopentenyl-diphosphate farnesyltranstransferase, EC 2.5.1.29
   Isopentenyldiphosphate + Farnesyldiphosphate → PPi + H+ + Geranylgeranyl diphosphate  (cytosol)
   Genes: CEY17_RS02675 or CEY17_RS03470 or idsA or CEY17_RS03460

10. Undecaprenyl diphosphate synthase, EC 2.5.1.31
   8 Isopentenyldiphosphate + Farnesyldiphosphate → 8 PPi + 8 H+ + Bactoprenyl diphosphate  (cytosol)

11. Z-farnesyl diphosphate synthase, EC 2.5.1.68
   Isopentenyldiphosphate + Geranyldiphosphate → PPi + H+ + (2Z,6E)-Farnesyl diphosphate  (cytosol)
   Genes: CEY17_RS05575

12. PPTT, EC 2.5.1.-
   Isopentenyldiphosphate + pendp → PPi + H+ + all-trans-Hexaprenyl diphosphate  (cytosol)
   Genes: CEY17_RS02675

13. (2E,6E)-farnesyl-diphosphate:isopentenyl-diphosphate cistransferase (adding 8 isopentenyl units), EC 2.5.1.31
   7 Isopentenyldiphosphate + trans,trans,cis-Geranylgeranyl diphosphate → 7 PPi + 7 H+ + Bactoprenyl diphosphate  (cytosol)
   Genes: CEY17_RS11205

14. dimethyallyl diphosphate:NADP+ oxidoreductase, EC 1.17.1.2
   NADPH + H+ + 1-Hydroxy-2-methyl-2-butenyl 4-diphosphate → H2O + NADP + DMAPP  (cytosol)
   Genes: CEY17_RS05725

Genes: idi, CEY17_RS03470, idsA, CEY17_RS02675, CEY17_RS03460, ispD, CEY17_RS04925, ispF, dxr, CEY17_RS05725, CEY17_RS11205, CEY17_RS05575

Subsystem: Terpenoid backbone biosynthesis